KBase model GCF_000214095.2: Alternate Carbon Metabolism
Organism: Acidithiobacillus ferrivorans SS3
3 reactions and 3 genes.
The model file names no subsystems; reactions are grouped by the subsystem or pathway that their identifiers have in BiGG, VMH, KEGG or MetaCyc, so a group may be only a fragment of its pathway.

1. Glycolate oxidase
   Glycolate + Ubiquinone-8 <=> Glyoxalate + Ubiquinol-8  (cytosol)
   Genes: ACIFE_RS15400 and ACIFE_RS15405 and ACIFE_RS15410

2. Glycolate oxidase
   Glycolate + Menaquinone 8 => Glyoxalate + Menaquinol 8  (cytosol)
   Genes: ACIFE_RS15400 and ACIFE_RS15405 and ACIFE_RS15410

3. Glycolate oxidase
   Glycolate + 2-Demethylmenaquinone 8 => Glyoxalate + 2-Demethylmenaquinol 8  (cytosol)
   Genes: ACIFE_RS15400 and ACIFE_RS15405 and ACIFE_RS15410

Genes: ACIFE_RS15400, ACIFE_RS15405, ACIFE_RS15410